De Novo Triacylglycerol Biosynthesis TG(20:0/17:0/i-22:0) (SMP0109185, PW110228)

Organism: Bos taurus
Category: Metabolite Pathway / Metabolic
Propagated by homology from SMP0033727

Summary
A triglyceride (TG, triacylglycerol, TAG, or triacylglyceride) is an ester derived from glycerol and three fatty acids. Triglycerides are the main constituents of body fat in humans and other animals, as well as vegetable fat. They are also present in the blood to enable the bidirectional transference of adipose fat and blood glucose from the liver, and are a major component of human skin oils (Wikipedia). De novo biosynthesis of triglycerides is also known as the phosphatidic acid pathway, and it is mainly associated with the liver and adipose tissue. All membrane-localized enzymes are coloured dark green in the image. First, dihydroxyacetone phosphate (or glycerone phosphate) from glycolysis is used by the cytosolic enzyme glycerol-3-phosphate dehydrogenase [NAD(+)] to synthesize sn-glycerol 3-phosphate. Second, the mitochondrial outer membrane enzyme glycerol-3-phosphate acyltransferase esterifies an acyl-group to the sn-1 position of sn-glycerol 3-phosphate to form 1-acyl-sn-glycerol 3-phosphate (lysophosphatidic acid or LPA). The next three steps are localized to the endoplasmic reticulum membrane. The enzyme 1-acyl-sn-glycerol-3-phosphate acyltransferase converts LPA into phosphatidic acid (1,2-diacyl-sn-glycerol 3-phosphate) by esterifying an acyl-group to the sn-2 position of the glycerol backbone. Next, magnesium-dependent phosphatidate phosphatase catalyzes the conversion of phosphatidic acid into diacylglycerol. Last, the enzyme diacylglycerol O-acyltransferase synthesizes triacylglycerol from diacylglycerol and a fatty acyl-CoA.

Steps
1. NADH + Dihydroxyacetone phosphate + Hydrogen Ion => NAD + Glycerol 3-phosphate; enzyme: Glycerol-3-phosphate dehydrogenase [NAD(+)], cytoplasmic (GPD1)
2. Eicosanoyl-CoA + Glycerol 3-phosphate => Coenzyme A + LPA(20:0/0:0); enzyme: Dihydroxyacetone phosphate acyltransferase (GNPAT)
3. Transport: LPA(20:0/0:0) [Mitochondrial Outer Membrane] => LPA(20:0/0:0) [Endoplasmic Reticulum Membrane]
4. LPA(20:0/0:0) + Heptadecanoyl-CoA => Coenzyme A + PA(20:0/17:0); enzyme: 1-acyl-sn-glycerol-3-phosphate acyltransferase alpha (AGPAT1)
5. PA(20:0/17:0) + Water => DG(20:0/17:0/0:0) + Phosphate; enzyme: Lipin 1 (LPIN1)
6. DG(20:0/17:0/0:0) + Isodocosanoyl-CoA => Coenzyme A + TG(20:0/17:0/i-22:0); enzyme: Diacylglycerol O-acyltransferase 1 (DGAT1)

Linked pathways
Glycolysis via Dihydroxyacetone phosphate

Proteins
Glycerol-3-phosphate dehydrogenase [NAD(+)], cytoplasmic (GPD1, Q5EA88); Dihydroxyacetone phosphate acyltransferase (GNPAT, A4IF87); Lipin 1 (LPIN1, E1BPE8); Diacylglycerol O-acyltransferase 1 (DGAT1, Q8MK44); 1-acyl-sn-glycerol-3-phosphate acyltransferase alpha (AGPAT1, Q95JH2)

Metabolites
Coenzyme A; DG(20:0/17:0/0:0); Dihydroxyacetone phosphate; Eicosanoyl-CoA; Glycerol 3-phosphate; Heptadecanoyl-CoA; Hydrogen Ion; Isodocosanoyl-CoA; LPA(20:0/0:0); NAD; NADH; PA(20:0/17:0); Phosphate; TG(20:0/17:0/i-22:0); Water

References
PMID 8944226, PMID 16305752, PMID 11860120, PMID 19393038, PMID 11827942, PMID 12077321